One subsystem of SRR9205933.asm1 (Gibbons-Lab/2021_microbiome_course_data), a genome-scale metabolic model of an organism or community that the file does not name: 6 reactions and 3 genes.
The model file names no subsystems; reactions are grouped by the subsystem or pathway that their identifiers have in BiGG, VMH, KEGG or MetaCyc, so a group may be only a fragment of its pathway.

1. Acetate CoA ligase AMP-forming
   Acetate + ATP => Acetyl adenylate + Diphosphate  (cytosol)
   Genes: k141_5_96

2. Acetyl adenylate CoA ligase AMP-forming
   Acetyl adenylate + CoA <=> Acetyl-CoA + AMP  (cytosol)
   Genes: k141_5_96

3. Alpha-D-Glucose 1-epimerase
   D-Glucose <=> Beta-D-Glucose  (cytosol)
   Genes: k141_12_48

4. ATP D-glucose 6-phosphotransferase
   ATP + Beta-D-Glucose => ADP + Beta D glucose 6 phosphate + H+  (cytosol)
   Genes: k141_5_5

5. Aldose 1-epimerase, EC 5.1.3.3
   Alpha D-glucose <=> D-Glucose  (cytosol)
   Genes: k141_12_48
   MetaNetX MNXR137960

6. Hexokinase (D-glucose:ATP)
   ATP + D-Glucose => ADP + D-Glucose 6-phosphate + H+  (cytosol)
   Genes: k141_5_5

Genes: k141_5_96, k141_5_5, k141_12_48

Subsystem: Carbohydrate Metabolism